Cardiolipin Biosynthesis CL(i-13:0/i-22:0/i-20:0/i-22:0) (SMP0060446, PW061396)

Organism: Homo sapiens
Category: Metabolite Pathway / Disease

Summary
Cardiolipin (CL) is an important component of the inner mitochondrial membrane where it constitutes about 20% of the total lipid composition. It is essential for the optimal function of numerous enzymes that are involved in mitochondrial energy metabolism. (Wikipedia) Cardiolipin biosynthesis occurs mainly in the mitochondria, but there also exists an alternative synthesis route for CDP-diacylglycerol that takes place in the endoplasmic reticulum. This second route may supplement this pathway. All membrane-localized enzymes are coloured dark green in the image. First, dihydroxyacetone phosphate (or glycerone phosphate) from glycolysis is used by the cytosolic enzyme glycerol-3-phosphate dehydrogenase [NAD(+)] to synthesize sn-glycerol 3-phosphate. Second, the mitochondrial outer membrane enzyme glycerol-3-phosphate acyltransferase esterifies an acyl-group to the sn-1 position of sn-glycerol 3-phosphate to form 1-acyl-sn-glycerol 3-phosphate (lysophosphatidic acid or LPA). Third, the enzyme 1-acyl-sn-glycerol-3-phosphate acyltransferase converts LPA into phosphatidic acid (PA or 1,2-diacyl-sn-glycerol 3-phosphate) by esterifying an acyl-group to the sn-2 position of the glycerol backbone. PA is then transferred to the inner mitochondrial membrane to continue cardiolipin synthesis. Fourth, magnesium-dependent phosphatidate cytidylyltransferase catalyzes the conversion of PA into CDP-diacylglycerol. Fifth, CDP-diacylglycerol--glycerol-3-phosphate 3-phosphatidyltransferase synthesizes phosphatidylglycerophosphate (PGP). Sixth, phosphatidylglycerophosphatase and protein-tyrosine phosphatase dephosphorylates PGP to form phosphatidylglycerol (PG). Last, cardiolipin synthase catalyzes the synthesis of cardiolipin by transferring a phosphatidyl group from a second CDP-diacylglycerol to PG. It requires a divalent metal cation cofactor. Newly synthesized cardiolipins undergo remodeling, a process carried out by the enzyme tafazzin. A mutated tafazzin gene disrupts this post-synthetic remodeling and causes Barth syndrome (BTHS), an X-linked human disease (PMID: 16973164). BTHS patients seem to lack acyl specificity and consequently, many potential cardiolipin species can exist (PMID: 16226238).

Proteins
Phosphatidate cytidylyltransferase 2 (CDS2, O95674); Cardiolipin synthase (CRLS1, Q9UJA2); CDP-diacylglycerol--glycerol-3-phosphate 3-phosphatidyltransferase, mitochondrial (PGS1, Q32NB8); Glycerol-3-phosphate acyltransferase 1, mitochondrial (GPAM, Q9HCL2); Glycerol-3-phosphate dehydrogenase [NAD(+)], cytoplasmic (GPD1, P21695); Phosphatidylglycerophosphatase and protein-tyrosine phosphatase 1 (PTPMT1, Q8WUK0); 1-acyl-sn-glycerol-3-phosphate acyltransferase epsilon (AGPAT5, Q9NUQ2)

Metabolites
CDP-DG(i-13:0/i-22:0); CDP-DG(i-20:0/i-22:0); CL(i-13:0/i-22:0/i-20:0/i-22:0); Coenzyme A; Cytidine monophosphate; Cytidine triphosphate; Dihydroxyacetone phosphate; Glycerol 3-phosphate; Hydrogen Ion; Isodocosanoyl-CoA; Isotridecanoyl-CoA; LPA(i-13:0/0:0); NAD; NADH; PA(i-13:0/i-22:0); PG(i-13:0/i-22:0); PGP(i-13:0/i-22:0); Phosphate; Pyrophosphate; Water

Reactions and transport
1. NADH + Dihydroxyacetone phosphate + Hydrogen Ion => NAD + Glycerol 3-phosphate; catalysed by Glycerol-3-phosphate dehydrogenase [NAD(+)], cytoplasmic (GPD1)
2. Isotridecanoyl-CoA + Glycerol 3-phosphate => Coenzyme A + LPA(i-13:0/0:0); catalysed by Glycerol-3-phosphate acyltransferase 1, mitochondrial (GPAM)
3. LPA(i-13:0/0:0) + Isodocosanoyl-CoA => Coenzyme A + PA(i-13:0/i-22:0); catalysed by 1-acyl-sn-glycerol-3-phosphate acyltransferase epsilon (AGPAT5)
4. Cytidine triphosphate + PA(i-13:0/i-22:0) => CDP-DG(i-13:0/i-22:0) + Pyrophosphate; catalysed by Phosphatidate cytidylyltransferase 2 (CDS2); EC 2.7.7.41
5. CDP-DG(i-13:0/i-22:0) + Glycerol 3-phosphate => Cytidine monophosphate + PGP(i-13:0/i-22:0); catalysed by CDP-diacylglycerol--glycerol-3-phosphate 3-phosphatidyltransferase, mitochondrial (PGS1); EC 2.7.8.5
6. Water + PGP(i-13:0/i-22:0) => PG(i-13:0/i-22:0) + Phosphate; catalysed by Phosphatidylglycerophosphatase and protein-tyrosine phosphatase 1 (PTPMT1)
7. PG(i-13:0/i-22:0) + CDP-DG(i-20:0/i-22:0) => Cytidine monophosphate + CL(i-13:0/i-22:0/i-20:0/i-22:0); catalysed by Cardiolipin synthase (CRLS1)

Linked pathways
Glycolysis via Dihydroxyacetone phosphate

References
PMID 16678169, PMID 21173190, PMID 22409430, PMID 18238778, PMID 16460752, PMID 24549054, PMID 7772607, PMID 14702039, PMID 17974005